Transport in Microbacterium paraoxydans DSM 15019
Subsystem of EMBL GEMs Microbacterium paraoxydans DSM 15019, a genome-scale metabolic model of Microbacterium paraoxydans DSM 15019. It holds 86 reactions and 97 genes.
The model file names no subsystems; reactions are grouped by the subsystem or pathway that their identifiers have in BiGG, VMH, KEGG or MetaCyc, so a group may be only a fragment of its pathway.

1. 2 Phosphoglycolate transport inout via proton symport (2PGLYCt6)
   H+ [extracellular space] + 2-Phosphoglycolate [extracellular space] <=> 2-Phosphoglycolate [cytosol] + H+ [cytosol]

2. Acetoin transport via ABC system (ACTNabc)
   ATP [cytosol] + H2O [cytosol] + R Acetoin [extracellular space] => ADP [cytosol] + H+ [cytosol] + Phosphate [cytosol] + R Acetoin [cytosol]

3. Adenosine transport in via proton symport (ADNt2)
   Adenosine [extracellular space] + H+ [extracellular space] => Adenosine [cytosol] + H+ [cytosol]
   Genes: WP_060922419.1

4. L-arabinose transport via proton symport (ARBt2r)
   L-Arabinose [extracellular space] + H+ [extracellular space] <=> L-Arabinose [cytosol] + H+ [cytosol]
   Genes: WP_060922403.1 or AC5LWX_RS15125

5. L asparagine reversible transport via proton symport (ASNt2r)
   L-Asparagine [extracellular space] + H+ [extracellular space] <=> L-Asparagine [cytosol] + H+ [cytosol]
   Genes: WP_082750026.1

6. Beta Alanine transport in via proton symport (BALAt2r)
   Beta-Alanine [extracellular space] + H+ [extracellular space] => Beta-Alanine [cytosol] + H+ [cytosol]
   Genes: WP_060922815.1

7. Butanesulfonate transport via ABC system (BUTSabc)
   ATP [cytosol] + H2O [cytosol] + Butanesulfonate [extracellular space] => ADP [cytosol] + H+ [cytosol] + Phosphate [cytosol] + Butanesulfonate [cytosol]
   Genes: AC5LWX_RS15050 and WP_025105462.1 and WP_060922883.1

8. Cadmium transport out via ABC system (CD2abc1), EC 3.6.3.46
   ATP [cytosol] + Cadmium [cytosol] + H2O [cytosol] => ADP [cytosol] + H+ [cytosol] + Phosphate [cytosol] + Cadmium [extracellular space]
   Genes: WP_060921757.1 or WP_060922296.1 or WP_082066357.1

9. Cadminum transport out via antiport (CD2t4)
   Cadmium [cytosol] + H+ [extracellular space] + Potassium [extracellular space] => H+ [cytosol] + Potassium [cytosol] + Cadmium [extracellular space]
   Genes: WP_045262765.1

10. Cellobiose transport via PEP:Pyr PTS (CELLBpts_1)
   Phosphoenolpyruvate [cytosol] + Cellobiose [extracellular space] => Pyruvate [periplasm] + 6pgg c [cytosol]

11. Choline transport via ABC system (CHLabc)
   ATP [cytosol] + H2O [cytosol] + Choline [extracellular space] => ADP [cytosol] + Choline [cytosol] + H+ [cytosol] + Phosphate [cytosol]
   Genes: AC5LWX_RS00470 and WP_060922326.1 and AC5LWX_RS00475 and WP_060922328.1

12. Choline sulfate transport in via ABC system (CHOLSabc_1)
   ATP [cytosol] + H2O [cytosol] + Choline sulfate [extracellular space] => ADP [cytosol] + H+ [cytosol] + Phosphate [cytosol] + Choline sulfate [cytosol]

13. Citrate transport in via Ca complex (CITt14)
   Calcium [extracellular space] + Citrate [extracellular space] + H+ [extracellular space] => Calcium [cytosol] + Citrate [cytosol] + H+ [cytosol]
   Genes: AC5LWX_RS06715

14. Chloride transport via proton antiport (2:1) (periplasm) (CLt3r_2)
   H+ [cytosol] + 2 Chloride [extracellular space] <=> 2 Chloride [cytosol] + H+ [extracellular space]

15. Cytosine transport in via proton symport (CSNt2)
   Cytosine [extracellular space] + H+ [extracellular space] => Cytosine [cytosol] + H+ [cytosol]
   Genes: WP_060921385.1 or WP_060922419.1

16. Diacetyl transport out via proton antiport (DACTt3)
   H+ [extracellular space] + Diacetyl [cytosol] => H+ [cytosol] + Diacetyl [extracellular space]

17. D-alanine transport via proton symport (DALAt2r)
   D-Alanine [extracellular space] + H+ [extracellular space] <=> D-Alanine [cytosol] + H+ [cytosol]
   Genes: WP_060921375.1 or WP_060923540.1

18. Dipeptide transport via ABC system  cgly (DIPEPabc15)
   ATP [cytosol] + H2O [cytosol] + Cys-Gly [extracellular space] => ADP [cytosol] + Cys-Gly [cytosol] + H+ [cytosol] + Phosphate [cytosol]
   Genes: AC5LWX_RS10295 and AC5LWX_RS10285 and WP_060922735.1 and AC5LWX_RS10595

19. D-serine transport via proton symport (DSERt2)
   H+ [extracellular space] + D-Serine [extracellular space] <=> H+ [cytosol] + D-Serine [cytosol]
   Genes: WP_060923540.1

20. Ethanesulfonate transport via ABC system (ETHSabc)
   ATP [cytosol] + H2O [cytosol] + Ethanesulfonate [extracellular space] => ADP [cytosol] + H+ [cytosol] + Phosphate [cytosol] + Ethanesulfonate [cytosol]
   Genes: AC5LWX_RS15050 and WP_025105462.1 and WP_060922883.1

21. Iron (II) transport via ABC system (FE2abc)
   ATP [cytosol] + H2O [cytosol] + Fe2+ [extracellular space] => ADP [cytosol] + Fe2+ [cytosol] + H+ [cytosol] + Phosphate [cytosol]
   Genes: WP_025104971.1

22. Ferric iron uptake, plasma membrane (FE3t)
   Fe3+ [extracellular space] => Fe3+ [cytosol]
   Genes: WP_060923360.1 and WP_060923361.1 and WP_083371066.1

23. D-fructose transport in via proton symport (periplasm) (FRUt3)
   D-Fructose [periplasm] + H+ [periplasm] => D-Fructose [cytosol] + H+ [cytosol]
   Genes: WP_060921334.1

24. D-galacturonate transport via proton symport, reversible (GALURt2r)
   D-Galacturonate [extracellular space] + H+ [extracellular space] <=> D-Galacturonate [cytosol] + H+ [cytosol]
   Genes: WP_025103458.1

25. D-glucose transport via ABC system (GLCabc), EC 3.6.3.17
   ATP [cytosol] + H2O [cytosol] + D-Glucose [extracellular space] => ADP [cytosol] + D-Glucose [cytosol] + H+ [cytosol] + Phosphate [cytosol]
   Genes: AC5LWX_RS03630 and AC5LWX_RS15410 and AC5LWX_RS12940

26. D-gluconate transport via proton symport, reversible (GLCNt2r)
   D-Gluconate [extracellular space] + H+ [extracellular space] <=> D-Gluconate [cytosol] + H+ [cytosol]
   Genes: AC5LWX_RS13660

27. D-glucuronate transport via proton symport, reversible (GLCURt2r)
   D-Glucuronate [extracellular space] + H+ [extracellular space] <=> D-Glucuronate [cytosol] + H+ [cytosol]
   Genes: WP_025103458.1

28. L-glutamine transport via ABC system (GLNabc), EC 3.6.3.21
   ATP [cytosol] + H2O [cytosol] + L-Glutamine [extracellular space] => ADP [cytosol] + L-Glutamine [cytosol] + H+ [cytosol] + Phosphate [cytosol]
   Genes: (WP_060922441.1 and WP_060922530.1 and WP_060922531.1) or (WP_060923010.1 and WP_060923011.1 and AC5LWX_RS13490)

29. L-glutamate transport via ABC system (GLUabc), EC 3.6.3.21
   ATP [cytosol] + H2O [cytosol] + L-Glutamate [extracellular space] => ADP [cytosol] + L-Glutamate [cytosol] + H+ [cytosol] + Phosphate [cytosol]
   Genes: AC5LWX_RS03440 and WP_060922441.1

30. L glutamate transport via proton symport  reversible (GLUt2r)
   L-Glutamate [extracellular space] + H+ [extracellular space] <=> L-Glutamate [cytosol] + H+ [cytosol]
   Genes: WP_060922501.1

31. Glucan transport via ATP transporter (GLUCAN2abc)
   ATP [cytosol] + H2O [cytosol] + Beta-1,3/1,4-glucan (Barley, n=6, Glc beta1->3,4 Glc) [extracellular space] => ADP [cytosol] + H+ [cytosol] + Phosphate [cytosol] + Beta-1,3/1,4-glucan (Barley, n=6, Glc beta1->3,4 Glc) [cytosol]

32. Glucan transport via ATP transporter (GLUCANabc)
   ATP [cytosol] + H2O [cytosol] + Beta-1,3/1,4-glucan (Barley, n=4, Glc beta1->3,4 Glc) [extracellular space] => ADP [cytosol] + H+ [cytosol] + Phosphate [cytosol] + Beta-1,3/1,4-glucan (Barley, n=4, Glc beta1->3,4 Glc) [cytosol]

33. Na+/glutamate symport (GLUt4)
   L-Glutamate [extracellular space] + Sodium [extracellular space] => L-Glutamate [cytosol] + Sodium [cytosol]
   Genes: WP_060922501.1

34. Glycine transport via ABC system (GLYabcpp)
   ATP [cytosol] + H2O [cytosol] + Glycine [periplasm] => ADP [cytosol] + Glycine [cytosol] + H+ [cytosol] + Phosphate [cytosol]
   Genes: AC5LWX_RS04120 and WP_060923108.1 and AC5LWX_RS04115 and AC5LWX_RS04110 and AC5LWX_RS04105

35. Glycine betaine transport via ABC system (GLYBabc)
   ATP [cytosol] + H2O [cytosol] + Glycine betaine [extracellular space] => ADP [cytosol] + Glycine betaine [cytosol] + H+ [cytosol] + Phosphate [cytosol]
   Genes: AC5LWX_RS00470 and WP_060922326.1 and AC5LWX_RS00475 and WP_060922328.1

36. Glycine betaine transport via proton symport, reversible (GLYBt2r)
   Glycine betaine [extracellular space] + H+ [extracellular space] <=> Glycine betaine [cytosol] + H+ [cytosol]
   Genes: WP_060921949.1

37. Sn-Glycerol 3-phosphate transport via ABC system (GLYC3Pabc), EC 3.6.3.20
   ATP [cytosol] + H2O [cytosol] + Glycerol 3-phosphate [extracellular space] => ADP [cytosol] + Glycerol 3-phosphate [cytosol] + H+ [cytosol] + Phosphate [cytosol]
   Genes: (WP_060920975.1 and WP_060922314.1 and WP_082749938.1) or (WP_060920975.1 and WP_060921599.1 and AC5LWX_RS12940 and WP_060922314.1)

38. Glycerol transport via uniport (facilitated diffusion) (GLYCt1)
   Glycerol [extracellular space] => Glycerol [cytosol]
   Genes: AC5LWX_RS08000

39. Hexadecanoate transport via proton symport (HDCAt2pp)
   H+ [periplasm] + Hexadecanoate (n-C16:0) [periplasm] => H+ [cytosol] + Hexadecanoate (n-C16:0) [cytosol]
   Genes: WP_060922577.1

40. Hexanesulfonate transport via ABC system (HEXSabc)
   ATP [cytosol] + H2O [cytosol] + Hexanesulfonate [extracellular space] => ADP [cytosol] + H+ [cytosol] + Phosphate [cytosol] + Hexanesulfonate [cytosol]
   Genes: AC5LWX_RS15050 and WP_025105462.1 and WP_060922883.1

41. Ydroxyphenylacetate transport in via proton symporter (HPACt2r)
   H+ [extracellular space] + 4-Hydroxyphenylacetate [extracellular space] <=> H+ [cytosol] + 4-Hydroxyphenylacetate [cytosol]
   Genes: WP_060922907.1

42. Inosine transport in via proton symport (INSt2)
   H+ [extracellular space] + Inosine [extracellular space] => H+ [cytosol] + Inosine [cytosol]
   Genes: WP_060922419.1

43. Isethionate transport via ABC system (ISTNTabc)
   ATP [cytosol] + H2O [cytosol] + Isethionate [extracellular space] => ADP [cytosol] + H+ [cytosol] + Phosphate [cytosol] + Isethionate [cytosol]
   Genes: AC5LWX_RS15050 and WP_025105462.1 and WP_060922883.1

44. Potassium ABC transporter (Kabc), EC 3.6.3.12
   ATP [cytosol] + H2O [cytosol] + Potassium [extracellular space] => ADP [cytosol] + H+ [cytosol] + Potassium [cytosol] + Phosphate [cytosol]
   Genes: WP_060923295.1 and WP_060923296.1 and WP_060923297.1

45. Lactose transport via ABC system (import) (LCTSabc)
   ATP [cytosol] + H2O [cytosol] + Lactose [extracellular space] => ADP [cytosol] + H+ [cytosol] + Lactose [cytosol] + Phosphate [cytosol]
   Genes: (WP_025103981.1 and WP_060920975.1 and WP_060922307.1) or (AC5LWX_RS01220 and AC5LWX_RS15415 and WP_082750030.1)

46. Laminoribiose transport via ABC-transporter (LMN2abc)
   ATP [cytosol] + H2O [cytosol] + Laminaribiose [extracellular space] => ADP [cytosol] + H+ [cytosol] + Phosphate [cytosol] + Laminaribiose [cytosol]

47. Maltose transport via ABC system (MALTabc), EC 3.6.3.19
   ATP [cytosol] + H2O [cytosol] + Maltose [extracellular space] => ADP [cytosol] + H+ [cytosol] + Maltose [cytosol] + Phosphate [cytosol]
   Genes: AC5LWX_RS03630 and AC5LWX_RS15410 and AC5LWX_RS12940

48. MALTHPabc
   ATP [cytosol] + H2O [cytosol] + Maltoheptaose [extracellular space] => ADP [cytosol] + H+ [cytosol] + Maltoheptaose [cytosol] + Phosphate [cytosol]
   Genes: AC5LWX_RS03630 and AC5LWX_RS15410 and AC5LWX_RS12940

49. Malate transport via diffusion (periplasm to cytosol) (MALtpp)
   H+ [periplasm] + L-Malate [periplasm] <=> H+ [cytosol] + L-Malate [cytosol]

50. L-methionine transport via ABC system (METabc)
   ATP [cytosol] + H2O [cytosol] + L-Methionine [extracellular space] => ADP [cytosol] + H+ [cytosol] + L-Methionine [cytosol] + Phosphate [cytosol]
   Genes: AC5LWX_RS12325 and WP_060921471.1 and WP_060921472.1

51. Magnesium transport in/out via permease (no H+) (MGt5)
   Magnesium [extracellular space] => Magnesium [cytosol]
   Genes: corA or AC5LWX_RS05810

52. Manganese transport via ABC system (MNabc), EC 3.6.3.35
   ATP [cytosol] + H2O [cytosol] + Mn2+ [extracellular space] => ADP [cytosol] + H+ [cytosol] + Mn2+ [cytosol] + Phosphate [cytosol]
   Genes: WP_060923444.1

53. Mannitol transport via PEP:Pyr PTS (MNLpts)
   Phosphoenolpyruvate [cytosol] + D-Mannitol [extracellular space] => D-Mannitol 1-phosphate [cytosol] + Pyruvate [cytosol]
   Genes: WP_025105672.1 and WP_060923560.1 and WP_083370894.1

54. Manganese transport in via proton symport (MNt2)
   H+ [extracellular space] + Mn2+ [extracellular space] => H+ [cytosol] + Mn2+ [cytosol]
   Genes: WP_060921540.1

55. Methanesulfonate transport via ABC system (MSO3abc)
   ATP [cytosol] + H2O [cytosol] + Methanesulfonate [extracellular space] => ADP [cytosol] + H+ [cytosol] + Methanesulfonate [cytosol] + Phosphate [cytosol]
   Genes: AC5LWX_RS15050 and WP_025105462.1 and WP_060922883.1

56. Sodium proton antiporter (H:NA is 2) (NAt3_2)
   Sodium [cytosol] + 2 H+ [extracellular space] => 2 H+ [cytosol] + Sodium [extracellular space]
   Genes: WP_060921615.1

57. Nitrate transport in via proton symport (NO3t3)
   Nitrate [cytosol] + H+ [extracellular space] => H+ [cytosol] + Nitrate [extracellular space]

58. O-antigen unit (O5) translocase (OAO5t3pp)
   H+ [periplasm] + Undecaprenyl diphosphate galactose-rhamnose-mannose-abequose-acetyl [cytosol] => H+ [cytosol] + Undecaprenyl diphosphate galactose-rhamnose-mannose-abequose-acetyl [periplasm]

59. O-antigen unit (O5) translocase (OAO5t3ex)
   Undecaprenyl diphosphate galactose-rhamnose-mannose-abequose-acetyl [periplasm] => Undecaprenyl diphosphate galactose-rhamnose-mannose-abequose-acetyl [extracellular space]

60. Phosphate transport via ABC system (PIabc), EC 3.6.3.27
   ATP [cytosol] + H2O [cytosol] + Phosphate [extracellular space] => ADP [cytosol] + H+ [cytosol] + 2 Phosphate [cytosol]
   Genes: pstB or WP_081859936.1

61. L-proline transport via ABC system (PROabc)
   ATP [cytosol] + H2O [cytosol] + L-Proline [extracellular space] => ADP [cytosol] + H+ [cytosol] + Phosphate [cytosol] + L-Proline [cytosol]
   Genes: AC5LWX_RS00470 and WP_060922326.1 and AC5LWX_RS00475 and WP_060922328.1

62. L-rhamnose transport (ATP-dependent) (RMNabc)
   ATP [cytosol] + H2O [cytosol] + L-Rhamnose [extracellular space] => ADP [cytosol] + H+ [cytosol] + Phosphate [cytosol] + L-Rhamnose [cytosol]

63. L-serine transport via ABC system (periplasm) (SERabcpp)
   ATP [cytosol] + H2O [cytosol] + L-Serine [periplasm] => ADP [cytosol] + H+ [cytosol] + Phosphate [cytosol] + L-Serine [cytosol]
   Genes: AC5LWX_RS04120 and WP_060923108.1 and AC5LWX_RS04115 and AC5LWX_RS04110 and AC5LWX_RS04105

64. L serine reversible transport via proton symport (SERt2r)
   H+ [extracellular space] + L-Serine [extracellular space] <=> H+ [cytosol] + L-Serine [cytosol]
   Genes: WP_060923540.1

65. SKMt2
   H+ [extracellular space] + Shikimate [extracellular space] <=> H+ [cytosol] + Shikimate [cytosol]
   Genes: WP_025103845.1

66. Sulfate transport in via proton symport (SO4t2)
   H+ [extracellular space] + Sulfate [extracellular space] => H+ [cytosol] + Sulfate [cytosol]
   Genes: WP_060921313.1

67. Spermidine transport via ABC system (SPMDabc), EC 3.6.3.31
   ATP [cytosol] + H2O [cytosol] + Spermidine [extracellular space] => ADP [cytosol] + H+ [cytosol] + Phosphate [cytosol] + Spermidine [cytosol]

68. Sulfoacetate transport via ABC system (SULAabc)
   ATP [cytosol] + H2O [cytosol] + Sulfoacetate [extracellular space] => ADP [cytosol] + H+ [cytosol] + Phosphate [cytosol] + Sulfoacetate [cytosol]
   Genes: AC5LWX_RS15050 and WP_025105462.1 and WP_060922883.1

69. Sulfate transport via ABC system (SULabc), EC 3.6.3.25
   ATP [cytosol] + H2O [cytosol] + Sulfate [extracellular space] => ADP [cytosol] + H+ [cytosol] + Phosphate [cytosol] + Sulfate [cytosol]
   Genes: WP_060921627.1

70. Tartrate/succinate antiporter (TARTRt7)
   Succinate [cytosol] + L-tartrate [extracellular space] <=> L-tartrate [cytosol] + Succinate [extracellular space]
   Genes: WP_060922907.1

71. Taurine transport via ABC system (TAURabc), EC 3.6.3.36
   ATP [cytosol] + H2O [cytosol] + Taurine [extracellular space] => ADP [cytosol] + H+ [cytosol] + Phosphate [cytosol] + Taurine [cytosol]
   Genes: AC5LWX_RS15050 and WP_025105462.1 and WP_060922883.1

72. L threonine reversible transport via proton symport (THRt2r)
   H+ [extracellular space] + L-Threonine [extracellular space] <=> H+ [cytosol] + L-Threonine [cytosol]
   Genes: WP_060922705.1

73. Trehalose  transport via ABC system (TREabc)
   ATP [cytosol] + H2O [cytosol] + Trehalose [extracellular space] => ADP [cytosol] + H+ [cytosol] + Phosphate [cytosol] + Trehalose [cytosol]
   Genes: AC5LWX_RS03630 and AC5LWX_RS15410 and AC5LWX_RS12940

74. Thiosulfate transport via ABC system (TSULabc), EC 3.6.3.25
   ATP [cytosol] + H2O [cytosol] + Thiosulfate [extracellular space] => ADP [cytosol] + H+ [cytosol] + Phosphate [cytosol] + Thiosulfate [cytosol]
   Genes: WP_060921627.1

75. Uracil transport in via proton symport (URAt2)
   H+ [extracellular space] + Uracil [extracellular space] => H+ [cytosol] + Uracil [cytosol]
   Genes: WP_060922444.1

76. Xylotriose ABC transport (XYL3abc)
   ATP [cytosol] + H2O [cytosol] + Xylotriose [extracellular space] => ADP [cytosol] + H+ [cytosol] + Phosphate [cytosol] + Xylotriose [cytosol]

77. D-xylose transport via ABC system (XYLabc)
   ATP [cytosol] + H2O [cytosol] + D-Xylose [extracellular space] => ADP [cytosol] + H+ [cytosol] + Phosphate [cytosol] + D-Xylose [cytosol]
   Genes: (AC5LWX_RS03630 and AC5LWX_RS15410 and AC5LWX_RS12940) or (rhaS and AC5LWX_RS15485 and WP_060922365.1) or (mmsB and AC5LWX_RS12365 and WP_082750127.1)

78. Xylobiose ABC transport (XYLBabc)
   ATP [cytosol] + H2O [cytosol] + Xylobiose [extracellular space] => ADP [cytosol] + H+ [cytosol] + Phosphate [cytosol] + Xylobiose [cytosol]

79. Cobalt transport via ABC system (COabc)
   ATP [cytosol] + H2O [cytosol] + Co2+ [extracellular space] => ADP [cytosol] + Co2+ [cytosol] + H+ [cytosol] + Phosphate [cytosol]
   Genes: WP_060923065.1 and WP_060923066.1

80. Cobalt (Co+2) transport via diffusion (extracellular to cytoplasm) (COBALTt5)
   Co2+ [cytosol] <=> Co2+ [extracellular space]
   Genes: corA

81. Copper transport via ABC system (Cuabc), EC 3.6.3.4
   ATP [cytosol] + H2O [cytosol] + Cu2+ [extracellular space] => ADP [cytosol] + Cu2+ [cytosol] + H+ [cytosol] + Phosphate [cytosol]
   Genes: WP_060921619.1

82. Copper export via ATPase (Cut1), EC 3.6.3.4
   ATP [cytosol] + Cu2+ [cytosol] + H2O [cytosol] => ADP [cytosol] + H+ [cytosol] + Phosphate [cytosol] + Cu2+ [extracellular space]
   Genes: WP_060921619.1 or WP_060921631.1 or WP_060921763.1 or WP_060923172.1 or WP_082066357.1

83. D-ribose transport via ABC system (RIBabc), EC 3.6.3.17
   ATP [cytosol] + H2O [cytosol] + D-Ribose [extracellular space] => ADP [cytosol] + H+ [cytosol] + Phosphate [cytosol] + D-Ribose [cytosol]
   Genes: (AC5LWX_RS03630 and AC5LWX_RS15410 and AC5LWX_RS12940) or (rbsD and AC5LWX_RS15485 and WP_060922365.1 and WP_082750111.1) or (rbsD and WP_060921424.1 and WP_060922365.1 and WP_060923162.1)

84. D ribose transport out via ABC system (RIBabc1)
   ATP [cytosol] + H2O [cytosol] + D-Ribose [cytosol] => ADP [cytosol] + H+ [cytosol] + Phosphate [cytosol] + D-Ribose [extracellular space]
   Genes: rbsD and WP_060921424.1 and WP_060922365.1 and WP_060923162.1

85. Zinc transport out via antiport (ZN2t4)
   Zinc [cytosol] + H+ [extracellular space] + Potassium [extracellular space] => H+ [cytosol] + Potassium [cytosol] + Zinc [extracellular space]
   Genes: WP_045262765.1

86. Zinc transport via ABC system (ZNabc), EC 3.6.3.5
   ATP [cytosol] + H2O [cytosol] + Zinc [extracellular space] => ADP [cytosol] + H+ [cytosol] + Phosphate [cytosol] + Zinc [cytosol]
   Genes: WP_060923444.1

Genes: WP_060922419.1, WP_060922403.1, AC5LWX_RS15125, WP_082750026.1, WP_060922815.1, AC5LWX_RS15050, WP_025105462.1, WP_060922883.1, WP_060921757.1, WP_060922296.1, WP_082066357.1, WP_045262765.1, AC5LWX_RS00470, WP_060922326.1, AC5LWX_RS00475, WP_060922328.1, AC5LWX_RS06715, WP_060923065.1, WP_060923066.1, corA, WP_060921385.1, WP_060921619.1, WP_060921631.1, WP_060921763.1, WP_060923172.1, WP_060921375.1, WP_060923540.1, AC5LWX_RS10295, AC5LWX_RS10285, WP_060922735.1, AC5LWX_RS10595, WP_025104971.1, WP_060923360.1, WP_060923361.1, WP_083371066.1, WP_060921334.1, WP_025103458.1, AC5LWX_RS03630, AC5LWX_RS15410, AC5LWX_RS12940, AC5LWX_RS13660, WP_060922441.1, WP_060922530.1, WP_060922531.1, WP_060923010.1, WP_060923011.1, AC5LWX_RS13490, AC5LWX_RS03440, WP_060922501.1, AC5LWX_RS04120, WP_060923108.1, AC5LWX_RS04115, AC5LWX_RS04110, AC5LWX_RS04105, WP_060921949.1, WP_060920975.1, WP_060922314.1, WP_082749938.1, WP_060921599.1, AC5LWX_RS08000, WP_060922577.1, WP_060922907.1, WP_060923295.1, WP_060923296.1, WP_060923297.1, WP_025103981.1, WP_060922307.1, AC5LWX_RS01220, AC5LWX_RS15415, WP_082750030.1, AC5LWX_RS12325, WP_060921471.1, WP_060921472.1, AC5LWX_RS05810, WP_060923444.1, WP_025105672.1, WP_060923560.1, WP_083370894.1, WP_060921540.1, WP_060921615.1, pstB, WP_081859936.1, rbsD, AC5LWX_RS15485, WP_060922365.1, WP_082750111.1, WP_060921424.1, WP_060923162.1, WP_025103845.1, WP_060921313.1, WP_060921627.1, WP_060922705.1, WP_060922444.1, rhaS, mmsB, AC5LWX_RS12365, WP_082750127.1